One subsystem of 2702.150 (emmamglass/Gardnerella_Pangenome), a genome-scale metabolic model of Gardnerella vaginalis: 10 reactions and 8 genes.
The model file names no subsystems; reactions are grouped by the subsystem or pathway that their identifiers have in BiGG, VMH, KEGG or MetaCyc, so a group may be only a fragment of its pathway.
The model names genes by KEGG entries, such as tfr:BR63_04245. These are probably homologs, not this organism's own genes.

reaction | equation | compartment | EC | gene rule | PMID
(E)-4-hydroxy-3-methylbut-2-en-1-yl diphosphate reductase | 1-Hydroxy-2-methyl-2-butenyl 4-diphosphate + NADH + H+ -> H2O + NAD + DMAPP | cytosol | 1.17.1.2 | tfr:BR63_04245 | -
Isopentenylpyrophosphate Isomerase | Isopentenyldiphosphate <-> DMAPP | cytosol | 5.3.3.2 | piv:NCTC13079_01562 or gva:HMPREF0424_0314 | -
(2E,6E)-farnesyl diphosphate synthetase | Isopentenyldiphosphate + DMAPP -> PPi + H+ + Geranyldiphosphate | cytosol | 2.5.1.1 | gva:HMPREF0424_0690 | -
(2E,6E)-farnesyl diphosphate synthase | Geranyldiphosphate + Isopentenyldiphosphate -> Farnesyldiphosphate + PPi + H+ | cytosol | 2.5.1.10 | gva:HMPREF0424_0690 | -
Trans,Trans-Farnesyl-Diphosphate:Isopentenyl-Diphosphate Farnesyltranstransferase | Isopentenyldiphosphate + Farnesyldiphosphate -> Geranylgeranyl diphosphate + PPi + H+ | cytosol | 2.5.1.29 | gva:HMPREF0424_0690 | -
(E)-4-hydroxy-3-methylbut-2-en-1-yl diphosphate reductase | NADPH + H+ + 1-Hydroxy-2-methyl-2-butenyl 4-diphosphate -> Isopentenyldiphosphate + H2O + NADP | cytosol | 1.17.1.2 | tfr:BR63_04245 | -
Di-Trans,Poly-Cis-Decaprenyl-Diphosphate:Isopentenyl-Diphosphate | trans,trans,cis-Geranylgeranyl diphosphate + 7 Isopentenyldiphosphate -> Bactoprenyl diphosphate + 7 PPi + 7 H+ | cytosol | 2.5.1.31 | gva:HMPREF0424_0451 | -
CAAX protease | S-Farnesyl protein + H2O <-> Peptide + Protein C-terminal S-farnesyl-L-cysteine | cytosol | 3.4.22.-, 3.4.24.84 | pab:PAB0555 | -
Hydroxymethylglutaryl-Coa Reductase | Mevalonic acid + 2 NAD + CoA <-> 2 NADH + 2 H+ + HMG-CoA | cytosol | 1.1.1.88 | gva:HMPREF0424_0360 | -
Atp:(R)-5-Diphosphomevalonate Carboxy-Lyase (Adding Atp; Isopentenyl-Diphosphate-Forming) | 5-diphosphomevalonate + ATP -> Isopentenyldiphosphate + ADP + Phosphate + CO2 | cytosol | 4.1.1.33 | gva:HMPREF0424_0313 | -

Subsystem: Terpenoid backbone biosynthesis